nl2_transposed_filled_constrained (YahyaFarooqi/AntiGEM): Cofactor and Prosthetic Group Biosynthesis
Organism: Bacillus subtilis subsp. subtilis str. 168
24 reactions and 24 genes.
The model file names no subsystems; reactions are grouped by the subsystem or pathway that their identifiers have in BiGG, VMH, KEGG or MetaCyc, so a group may be only a fragment of its pathway.

reaction | equation | compartment | EC | gene rule | PMID
4-amino-4-deoxychorismate synthase | Chorismate + L-Glutamine => 4-amino-4-deoxychorismate + L-Glutamate | cytosol | 2.6.1.85 | pabB and pabA | -
4-aminobenzoate synthase | 4-amino-4-deoxychorismate => 4-Aminobenzoate + H+ + Pyruvate | cytosol | 4.1.3.38 | pabC | -
1-deoxy-D-xylulose 5-phosphate synthase | Glyceraldehyde 3-phosphate + H+ + Pyruvate => CO2 + 1-deoxy-D-xylulose 5-phosphate | cytosol | 2.2.1.7 | dxs | -
1-deoxy-D-xylulose reductoisomerase | 1-deoxy-D-xylulose 5-phosphate + H+ + NADPH => 2-C-methyl-D-erythritol 4-phosphate + NADP+ | cytosol | 1.1.1.267 | dxr | -
2-C-methyl-D-erythritol 4-phosphate cytidylyltransferase | 2-C-methyl-D-erythritol 4-phosphate + CTP + H+ => 4-(cytidine 5'-diphospho)-2-C-methyl-D-erythritol + Diphosphate | cytosol | 2.7.7.60 | ispD | -
4-(cytidine 5'-diphospho)-2-C-methyl-D-erythritol kinase | 4-(cytidine 5'-diphospho)-2-C-methyl-D-erythritol + ATP => 2-phospho-4-(cytidine 5'-diphospho)-2-C-methyl-D-erythritol + ADP + H+ | cytosol | 2.7.1.148 | ispE | -
2-C-methyl-D-erythritol 2,4-cyclodiphosphate synthase | 2-phospho-4-(cytidine 5'-diphospho)-2-C-methyl-D-erythritol => 2-C-methyl-D-erythritol 2,4-cyclodiphosphate + CMP | cytosol | 4.6.1.12 | ispF | -
2C-methyl-D-erythritol 2,4 cyclodiphosphate dehydratase | 2-C-methyl-D-erythritol 2,4-cyclodiphosphate + NADH => 1-hydroxy-2-methyl-2-(E)-butenyl 4-diphosphate + H2O + NAD+ | cytosol | - | ispG | -
1-hydroxy-2-methyl-2-(E)-butenyl 4-diphosphate reductase (dmpp) | 1-hydroxy-2-methyl-2-(E)-butenyl 4-diphosphate + H+ + NADH => Dimethylallyl diphosphate + H2O + NAD+ | cytosol | 1.17.1.2 | ispH | -
Dimethylallyltranstransferase | Dimethylallyl diphosphate + Isopentenyl diphosphate => Geranyl diphosphate + Diphosphate | cytosol | 2.5.1.1 | ispA | -
Geranyltranstransferase | Geranyl diphosphate + Isopentenyl diphosphate => Farnesyl diphosphate + Diphosphate | cytosol | 2.5.1.10 | ispA | -
1-hydroxy-2-methyl-2-(E)-butenyl 4-diphosphate reductase (ipdp) | 1-hydroxy-2-methyl-2-(E)-butenyl 4-diphosphate + H+ + NADH => H2O + Isopentenyl diphosphate + NAD+ | cytosol | 1.17.1.2 | ispH | -
Dihydrofolate synthase | ATP + Dihydropteroate + L-Glutamate => ADP + 7,8-Dihydrofolate + H+ + Phosphate | cytosol | 6.3.2.12, 6.3.2.17 | folC | -
Dihydrofolate reductase | 7,8-Dihydrofolate + H+ + NADPH <=> NADP+ + 5,6,7,8-Tetrahydrofolate | cytosol | 1.5.1.3 | dfrA | -
L-aspartate oxidase | L-Aspartate + O2 => Hydrogen peroxide + H+ + Iminoaspartate | cytosol | 1.4.3.16 | nadB | -
Quinolinate synthase | Dihydroxyacetone phosphate + Iminoaspartate => 2 H2O + Phosphate + Quinolinate | cytosol | 2.5.1.72 | nadA | -
Nicotinate-nucleotide diphosphorylase (carboxylating) | 2 H+ + 5-Phospho-alpha-D-ribose 1-diphosphate + Quinolinate => CO2 + Nicotinate D-ribonucleotide + Diphosphate | cytosol | 2.4.2.19 | nadC | -
GTP cyclohydrolase I | GTP + H2O => 2-Amino-4-hydroxy-6-(erythro-1,2,3-trihydroxypropyl)dihydropteridine triphosphate + Formate + H+ | cytosol | 3.5.4.16 | folEA | -
NAD kinase | ATP + NAD+ => ADP + H+ + NADP+ | cytosol | 2.7.1.23 | ppnKA | -
NAD synthase (nh3) | ATP + Deamino-NAD+ + Ammonium => AMP + H+ + NAD+ + Diphosphate | cytosol | 6.3.5.1, 6.3.1.5 | nadE | -
O-succinylbenzoate-CoA synthase | 2-Succinyl-6-hydroxy-2,4-cyclohexadiene-1-carboxylate => H2O + O-Succinylbenzoate | cytosol | 4.2.1.113 | menC | -
O-succinylbenzoate-CoA ligase | ATP + CoA + O-Succinylbenzoate => AMP + Diphosphate + O-Succinylbenzoyl-CoA | cytosol | 6.2.1.26 | menE | -
Naphthoate synthase | O-Succinylbenzoyl-CoA => CoA + 1,4-Dihydroxy-2-naphthoate | cytosol | 4.1.3.36 | menB | -
Isochorismate synthase | Chorismate <=> Isochorismate | cytosol | 5.4.4.2 | menF or dhbC | -

Genes: pabC, pabB, pabA, nadB, ispE, dfrA, folC, ispA, ispH, folEA, dxr, dxs, ispF, ppnKA, nadE, ispG, ispD, nadC, menB, nadA, menE, menC, menF, dhbC